Cardiolipin Biosynthesis CL(20:5(5Z,8Z,11Z,14Z,17Z)/18:0/20:4(5Z,8Z,11Z,14Z)/22:6(4Z,7Z,10Z,13Z,16Z,19Z)) (SMP0238825)

Organism: Homo sapiens
Category: Metabolite Pathway / Metabolic

Reactions among these elements
1. Dihydroxyacetone phosphate + NADH => Glycerol 3-phosphate + NAD; enzyme: Glycerol-3-phosphate dehydrogenase [NAD(+)], cytoplasmic (GPD1)
2. Eicosapentaenoyl-CoA + Glycerol 3-phosphate => Coenzyme A + LysoPA(20:5(5Z,8Z,11Z,14Z,17Z)/0:0); enzyme: Glycerol-3-phosphate acyltransferase (GPAM)

Proteins
Glycerol-3-phosphate dehydrogenase [NAD(+)], cytoplasmic (GPD1, P21695); 1-Acyl-sn-glycerol-3-phosphate acyltransferase epsilon (AGPAT5, Q9NUQ2); Phosphatidate cytidylyltransferase 2 (CDS2, O95674); CDP-diacylglycerol--glycerol-3-phosphate 3-phosphatidyltransferase, mitochondrial (PGS1, Q32NB8); Phosphatidylglycerophosphatase and protein-tyrosine phosphatase 1 (PTPMT1, Q8WUK0); Cardiolipin synthase (CRLS1, Q9UJA2); Glycerol-3-phosphate acyltransferase

Genes in the diagram
GPAM

Metabolites
CDP-DG(20:4(5Z,8Z,11Z,14Z)/22:6(4Z,7Z,10Z,13Z,16Z,19Z)); Coenzyme A; Cytidine monophosphate; Cytidine triphosphate; Dihydroxyacetone phosphate; Eicosapentaenoyl-CoA; Glycerol 3-phosphate; Hydrogen Ion; LysoPA(20:5(5Z,8Z,11Z,14Z,17Z)/0:0); NAD; NADH; PA(20:5(5Z,8Z,11Z,14Z,17Z)/18:0); PG(16:0/16:0); Phosphate; Pyrophosphate; Stearoyl-CoA; Water

Summary
Cardiolipin (CL) is an important component of the inner mitochondrial membrane where it constitutes about 20% of the total lipid composition. It is essential for the optimal function of numerous enzymes that are involved in mitochondrial energy metabolism (Wikipedia). Cardiolipin biosynthesis occurs mainly in the mitochondria, but there also exists an alternative synthesis route for CDP-diacylglycerol that takes place in the endoplasmic reticulum. This second route may supplement this pathway. All membrane-localized enzymes are coloured dark green in the image. First, dihydroxyacetone phosphate (or glycerone phosphate) from glycolysis is used by the cytosolic enzyme glycerol-3-phosphate dehydrogenase [NAD(+)] to synthesize sn-glycerol 3-phosphate. Second, the mitochondrial outer membrane enzyme glycerol-3-phosphate acyltransferase esterifies an acyl-group to the sn-1 position of sn-glycerol 3-phosphate to form 1-acyl-sn-glycerol 3-phosphate (lysophosphatidic acid or LPA). Third, the enzyme 1-acyl-sn-glycerol-3-phosphate acyltransferase converts LPA into phosphatidic acid (PA or 1,2-diacyl-sn-glycerol 3-phosphate) by esterifying an acyl-group to the sn-2 position of the glycerol backbone. PA is then transferred to the inner mitochondrial membrane to continue cardiolipin synthesis. Fourth, magnesium-dependent phosphatidate cytidylyltransferase catalyzes the conversion of PA into CDP-diacylglycerol. Fifth, CDP-diacylglycerol--glycerol-3-phosphate 3-phosphatidyltransferase synthesizes phosphatidylglycerophosphate (PGP). Sixth, phosphatidylglycerophosphatase and protein-tyrosine phosphatase dephosphorylates PGP to form phosphatidylglycerol (PG). Last, cardiolipin synthase catalyzes the synthesis of cardiolipin by transferring a phosphatidyl group from a second CDP-diacylglycerol to PG. It requires a divalent metal cation cofactor.

References
PMID 16678169, PMID 21173190, PMID 22409430, PMID 18238778, PMID 16460752, PMID 24549054, PMID 7772607, PMID 14702039, PMID 17974005